AGORA2 Staphylococcus aureus M0104: Inositol phosphate metabolism
Organism: Staphylococcus aureus M0104
3 reactions and 1 gene.

1. Myo-Inositol 1-Phosphatase, EC 3.1.3.25
   Water + 1D-myo-inositol 1-phosphate(2-) → myo-inositol + hydrogenphosphate  (cytosol)
   Genes: B952_RS12880

2. Myo-Inositol 3-Phosphatase, EC 3.1.3.25
   Water + 1D-myo-inositol 3-phosphate(2-) → myo-inositol + hydrogenphosphate  (cytosol)
   Genes: B952_RS12880

3. Myo-Inositol 4-Phosphatase, EC 3.1.3.25
   Water + 1D-myo-inositol 4-phosphate(2-) → myo-inositol + hydrogenphosphate  (cytosol)
   Genes: B952_RS12880